One subsystem of 2751153.3 (emmamglass/ProbioticsAndWomensHealth), a genome-scale metabolic model of Coprobacter secundus subsp. similis: 14 reactions and 18 genes.
The model file names no subsystems; reactions are grouped by the subsystem or pathway that their identifiers have in BiGG, VMH, KEGG or MetaCyc, so a group may be only a fragment of its pathway.
Identifiers like bvs:BARVI_04940 are KEGG genes, often of other species, which seem to stand in for this genome's matching genes.

1. N6-(L-1,3-Dicarboxypropyl)-L-Lysine:Nad+ Oxidoreductase (L-Lysine-Forming), EC 1.5.1.7
   Saccharopine + H2O + NAD ⇌ L-Lysine + NADH + 2-Oxoglutarate + H+  (cytosol)
   Genes: bvs:BARVI_04940

2. Ll-Dap Aminotransferase, EC 2.6.1.83
   2-Oxoglutarate + LL-2,6-Diaminopimelate → tetrahydrodipicolinate + H2O + L-Glutamate + H+  (cytosol)
   Genes: bvs:BARVI_00810 or bvs:BARVI_12845

3. 2-Aminoadipic Aminotransferase, EC 2.6.1.39
   L-2-Aminoadipate + 2-Oxoglutarate ⇌ 2-Oxoadipate + L-Glutamate  (cytosol)
   Genes: scd:Spica_0930

4. N-Succinyl-L-2,6-Diaminoheptanedioate:2-Oxoglutarate Amino-Transferase, EC 2.6.1.17
   2-Oxoglutarate + N-Succinyl-L-2,6-diaminopimelate ⇌ N-Succinyl-L-2-amino-6-oxopimelate + L-Glutamate  (cytosol)
   Genes: bvs:BARVI_09375

5. Succinyl-Coa:2,3,4,5-Tetrahydropyridine-2,6-Dicarboxylate N-Succinyltransferase, EC 2.3.1.117
   H2O + Succinyl-CoA + tetrahydrodipicolinate ⇌ N-Succinyl-L-2-amino-6-oxopimelate + CoA  (cytosol)

6. (S)-2,3,4,5-tetrahydropyridine-2,6-dicarboxylate:NAD(P)+ oxidoreductase, EC 1.3.1.26
   NAD + tetrahydrodipicolinate ⇌ Dihydrodipicolinate + NADH + H+  (cytosol)
   Genes: bvs:BARVI_07540

7. (S)-2,3,4,5-tetrahydropyridine-2,6-dicarboxylate:NAD(P)+ oxidoreductase, EC 1.3.1.26
   NADP + tetrahydrodipicolinate ⇌ NADPH + H+ + Dihydrodipicolinate  (cytosol)
   Genes: bvs:BARVI_07540

8. Acetyl-CoA:L-2,3,4,5-tetrahydrodipicolinate N2-acetyltransferase, EC 2.3.1.89
   H2O + Acetyl-CoA + tetrahydrodipicolinate ⇌ L-2-Acetamido-6-oxopimelate + CoA  (cytosol)
   Genes: fsy:FsymDg_1057 or bmur:ABE28_007105 or fre:Franean1_5884

9. N-Succinyl-LL-2,6-diaminoheptanedioate amidohydrolase, EC 3.5.1.18
   N-Succinyl-L-2,6-diaminopimelate + H2O ⇌ LL-2,6-Diaminopimelate + Succinate  (cytosol)
   Genes: sang:SAIN_1404

10. DAPE, EC 5.1.1.7
   LL-2,6-Diaminopimelate ⇌ meso-2,6-Diaminopimelate  (cytosol)
   Genes: bvs:BARVI_00805

11. meso-2,6-diaminoheptanedioate:NADP+ oxidoreductase (deaminating), EC 1.4.1.16
   meso-2,6-Diaminopimelate + H2O + NADP ⇌ L-2-Amino-6-oxopimelate + NH3 + NADPH + H+  (cytosol)
   Genes: buy:D8S85_12685

12. DAP-decarboxylase, EC 4.1.1.20
   H+ + meso-2,6-Diaminopimelate → CO2 + L-Lysine  (cytosol)
   Genes: bvu:BVU_3857

13. Udp-N-Acetylmuramoyl-L-Alanyl-D-Glutamate:(L)-Meso-2,6-Diaminoheptanedioate Gamma-Ligase (Adp-Forming), EC 6.3.2.13
   ATP + meso-2,6-Diaminopimelate + UDP-N-acetylmuramoyl-L-alanyl-D-glutamate → UDP-N-acetylmuramoyl-L-alanyl-D-gamma-glutamyl-meso-2-6-diaminopimelate + ADP + Phosphate + H+  (cytosol)
   Genes: bvs:BARVI_06730

14. UDP-N-acetylmuramoyl-L-alanyl-D-glutamyl-meso-2,6-diaminopimeloyl-D-alanyl-D-alanine synthetase, EC 6.3.2.10, 6.3.2.15
   Ala-Ala + UDP-N-acetylmuramoyl-L-alanyl-D-gamma-glutamyl-meso-2-6-diaminopimelate + ATP ⇌ UDP-N-acetylmuramoyl-L-alanyl-D-glutamyl-6-carboxy-L-lysyl-D-alanyl- D-alanine + ADP + Phosphate + H+  (cytosol)
   Genes: net:Neut_0908 or hmo:HM1_1592 or pdi:BDI_3366 or dsf:UWK_01734

Genes: buy:D8S85_12685, net:Neut_0908, hmo:HM1_1592, pdi:BDI_3366, dsf:UWK_01734, bvs:BARVI_04940, sang:SAIN_1404, bvu:BVU_3857, bvs:BARVI_00810, bvs:BARVI_12845, scd:Spica_0930, bvs:BARVI_07540, fsy:FsymDg_1057, bmur:ABE28_007105, fre:Franean1_5884, bvs:BARVI_09375, bvs:BARVI_00805, bvs:BARVI_06730

Subsystem: Lysine biosynthesis